Anaplerotic Reactions in an organism or community that the file does not name
Subsystem of 459_or_mb1_mdr_rdr_dp_mb2_lib_bz_fix (JorgeAEP/JorgeEspejel_MasterThesis), a genome-scale metabolic model of an organism or community that the file does not name. It holds 7 reactions and 8 genes.
The model file names no subsystems; reactions are grouped by the subsystem or pathway that their identifiers have in BiGG, VMH, KEGG or MetaCyc, so a group may be only a fragment of its pathway.

1. Isocitrate lyase (ICL), EC 4.1.3.1
   Isocitrate -> Glyoxylate + Succinate  (cytosol)
   Genes: FOINLA_03298
   Rhea 13245, 13246; KEGG R00479; MetaNetX MNXR100789

2. Malate synthase (MALS), EC 2.3.3.9
   Acetyl-CoA + Glyoxylate + H2O -> CoA + H+ + L-Malate  (cytosol)
   Genes: FOINLA_02630
   Rhea 18181, 18182; KEGG R00472; MetaNetX MNXR101347

3. Malic enzyme (NAD) (ME1), EC 1.1.1.38, 1.1.1.39
   L-Malate + NAD+ -> CO2 + NADH + Pyruvate  (cytosol)
   Genes: FOINLA_04552
   Rhea 12653, 12654; KEGG R00214; MetaNetX MNXR101446

4. Malic enzyme (NADP) (ME2), EC 1.1.1.40
   L-Malate + NADP+ -> CO2 + NADPH + Pyruvate  (cytosol)
   Genes: FOINLA_02989 or FOINLA_04552
   Rhea 18253, 18254; KEGG R00216; MetaNetX MNXR101443

5. Inorganic diphosphatase (PPA), EC 3.6.1.1
   H2O + Diphosphate -> H+ + 2 Phosphate  (cytosol)
   Genes: FOINLA_02356 or FOINLA_03348 or FOINLA_04237
   Rhea 24576, 24577; KEGG R00004; MetaNetX MNXR100808

6. Inorganic triphosphatase (PPA2), EC 3.6.1.25
   H2O + Inorganic triphosphate -> H+ + Phosphate + Diphosphate  (cytosol)
   Genes: FOINLA_03348 or FOINLA_04237
   Rhea 14157, 14158; KEGG R00138; MetaNetX MNXR103069

7. Phosphoenolpyruvate carboxykinase (PPCK), EC 4.1.1.49
   ATP + Oxaloacetate -> ADP + CO2 + Phosphoenolpyruvate  (cytosol)
   Genes: FOINLA_02611
   Rhea 18617, 18618; KEGG R00341; MetaNetX MNXR103099